A KEGG organism pathway
Organism: Halomonas aestuarii (Prokaryotes > Bacteria > other Gammaproteobacteria > Halomonas)
The steps and any description are KEGG's general ones. This genome's genes are matched to them by orthology.

Reaction sequence 1
(1) alpha-D-Glucose => alpha-D-Glucose 6-phosphate. ATP + alpha-D-Glucose <=> ADP + alpha-D-Glucose 6-phosphate (R01786, EC 2.7.1.2). Catalysed by glucokinase: BOX17_03880.
(2) alpha-D-Glucose 6-phosphate <=> D-Fructose 6-phosphate (R13199, EC 5.3.1.9). Catalysed by glucose-6-phosphate isomerase: BOX17_03270, BOX17_08465.
(3) D-Fructose 6-phosphate => D-Fructose 1,6-bisphosphate. ATP + D-Fructose 6-phosphate <=> ADP + D-Fructose 1,6-bisphosphate (R00756, EC 2.7.1.11). Catalysed by ATP-dependent phosphofructokinase / diphosphate-dependent phosphofructokinase: BOX17_13800.
(4) D-Fructose 1,6-bisphosphate <=> Glycerone phosphate + D-Glyceraldehyde 3-phosphate (R01068, EC 4.1.2.13). Catalysed by fructose-bisphosphate aldolase, class II: BOX17_06450; fructose-bisphosphate aldolase, class I: BOX17_06435.
(5) Glycerone phosphate <=> D-Glyceraldehyde 3-phosphate. D-Glyceraldehyde 3-phosphate <=> Glycerone phosphate (R01015, EC 5.3.1.1). Catalysed by triosephosphate isomerase (TIM): BOX17_08625.
(6) D-Glyceraldehyde 3-phosphate <=> 3-Phospho-D-glyceroyl phosphate. D-Glyceraldehyde 3-phosphate + Orthophosphate + NAD+ <=> 3-Phospho-D-glyceroyl phosphate + NADH + H+ (R01061, EC 1.2.1.12). Catalysed by glyceraldehyde 3-phosphate dehydrogenase (phosphorylating): BOX17_08480, BOX17_13960.
(7) 3-Phospho-D-glyceroyl phosphate <=> 3-Phospho-D-glycerate. ATP + 3-Phospho-D-glycerate <=> ADP + 3-Phospho-D-glyceroyl phosphate (R01512, EC 2.7.2.3). Catalysed by phosphoglycerate kinase: BOX17_06445.
(8) 3-Phospho-D-glycerate <=> 2-Phospho-D-glycerate. 2-Phospho-D-glycerate <=> 3-Phospho-D-glycerate (R01518, EC 5.4.2.11, 5.4.2.12). Catalysed by 2,3-bisphosphoglycerate-independent phosphoglycerate mutase: BOX17_08085; 2,3-bisphosphoglycerate-dependent phosphoglycerate mutase: BOX17_14395.
(9) 2-Phospho-D-glycerate <=> Phosphoenolpyruvate. 2-Phospho-D-glycerate <=> Phosphoenolpyruvate + H2O (R00658, EC 4.2.1.11). Catalysed by enolase 1/2/3: BOX17_10220.
(10) Phosphoenolpyruvate => Pyruvate. ATP + Pyruvate <=> ADP + Phosphoenolpyruvate (R00200, EC 2.7.1.40). Catalysed by pyruvate kinase: BOX17_04370, BOX17_08475.

Reaction sequence 2
(1) Acetyl-CoA + Oxaloacetate <=> Citrate. Citrate + CoA <=> Acetyl-CoA + H2O + Oxaloacetate (R00351, EC 2.3.3.1, 2.3.3.5). Catalysed by citrate synthase: BOX17_12545; 2-methylcitrate synthase: BOX17_02770.
(2) Citrate => Isocitrate. Citrate <=> cis-Aconitate + H2O (R01325, EC 4.2.1.3). Catalysed by aconitate hydratase: BOX17_09880, BOX17_10825; aconitate hydratase 2 / 2-methylisocitrate dehydratase: BOX17_00115. Then: Isocitrate <=> cis-Aconitate + H2O (R01900, EC 4.2.1.3). Catalysed by aconitate hydratase: BOX17_09880, BOX17_10825; aconitate hydratase 2 / 2-methylisocitrate dehydratase: BOX17_00115. Alternatively: Citrate <=> Isocitrate (R01324, EC 4.2.1.3). Catalysed by aconitate hydratase: BOX17_09880, BOX17_10825; aconitate hydratase 2 / 2-methylisocitrate dehydratase: BOX17_00115.
(3) Isocitrate => 2-Oxoglutarate. Isocitrate + NADP+ <=> Oxalosuccinate + NADPH + H+ (R01899, EC 1.1.1.42). Catalysed by isocitrate dehydrogenase: BOX17_11735, BOX17_12790, BOX17_12795. Then: Oxalosuccinate <=> 2-Oxoglutarate + CO2 (R00268, EC 1.1.1.42). Catalysed by isocitrate dehydrogenase: BOX17_11735, BOX17_12790, BOX17_12795. Alternatively: Isocitrate + NADP+ <=> 2-Oxoglutarate + CO2 + NADPH + H+ (R00267, EC 1.1.1.42). Catalysed by isocitrate dehydrogenase: BOX17_11735, BOX17_12790, BOX17_12795.
(4) 2-Oxoglutarate + Enzyme N6-(lipoyl)lysine => [Dihydrolipoyllysine-residue succinyltransferase] S-succinyldihydrolipoyllysine. 2-Oxoglutarate + Thiamin diphosphate <=> 3-Carboxy-1-hydroxypropyl-ThPP + CO2 (R00621, EC 1.2.4.2). Catalysed by 2-oxoglutarate dehydrogenase E1 component: BOX17_12570. Then: 3-Carboxy-1-hydroxypropyl-ThPP + Enzyme N6-(lipoyl)lysine <=> [Dihydrolipoyllysine-residue succinyltransferase] S-succinyldihydrolipoyllysine + Thiamin diphosphate (R03316, EC 1.2.4.2). Catalysed by 2-oxoglutarate dehydrogenase E1 component: BOX17_12570. Alternatively: 2-Oxoglutarate + Enzyme N6-(lipoyl)lysine <=> [Dihydrolipoyllysine-residue succinyltransferase] S-succinyldihydrolipoyllysine + CO2 (R01700, EC 1.2.4.2). Catalysed by 2-oxoglutarate dehydrogenase E1 component: BOX17_12570.
(5) [Dihydrolipoyllysine-residue succinyltransferase] S-succinyldihydrolipoyllysine => Succinyl-CoA + Enzyme N6-(dihydrolipoyl)lysine. Succinyl-CoA + Enzyme N6-(dihydrolipoyl)lysine <=> CoA + [Dihydrolipoyllysine-residue succinyltransferase] S-succinyldihydrolipoyllysine (R02570, EC 2.3.1.61). Catalysed by 2-oxoglutarate dehydrogenase E2 component (dihydrolipoamide succinyltransferase): BOX17_12575.
(6) Enzyme N6-(dihydrolipoyl)lysine => Enzyme N6-(lipoyl)lysine. Enzyme N6-(dihydrolipoyl)lysine + NAD+ <=> Enzyme N6-(lipoyl)lysine + NADH + H+ (R07618, EC 1.8.1.4). Catalysed by dihydrolipoyl dehydrogenase: BOX17_10600, BOX17_12580.
(7) Succinyl-CoA <=> Succinate. ATP + Succinate + CoA <=> ADP + Orthophosphate + Succinyl-CoA (R00405, EC 6.2.1.5). Catalysed by succinyl-CoA synthetase alpha subunit: BOX17_12590; succinyl-CoA synthetase beta subunit: BOX17_12585.
(8) Succinate <=> Fumarate. Quinone + Succinate <=> Hydroquinone + Fumarate (R02164, EC 1.3.5.1). Catalysed by succinate dehydrogenase flavoprotein subunit: BOX17_12560; succinate dehydrogenase iron-sulfur subunit: BOX17_12565; succinate dehydrogenase cytochrome b subunit: BOX17_12550; succinate dehydrogenase membrane anchor subunit: BOX17_12555.
(9) Fumarate <=> (S)-Malate. (S)-Malate <=> Fumarate + H2O (R01082, EC 4.2.1.2). Catalysed by fumarate hydratase, class I: BOX17_15735; fumarate hydratase, class II: aspA (BOX17_14370).
(10) (S)-Malate <=> Oxaloacetate. (S)-Malate + NAD+ <=> Oxaloacetate + NADH + H+ (R00342, EC 1.1.1.37). Catalysed by malate dehydrogenase: BOX17_03420.

Reaction sequence 3
(1) Oxaloacetate + Propanoyl-CoA <=> 2-Methylcitrate. 2-Methylcitrate + CoA <=> Propanoyl-CoA + Oxaloacetate + H2O (R00931, EC 2.3.3.5). Catalysed by 2-methylcitrate synthase: BOX17_02770.
(2) 2-Methylcitrate => 2-Methyl-trans-aconitate. 2-Methylcitrate <=> 2-Methyl-trans-aconitate + H2O (R11263, EC 4.2.1.117). Catalysed by 2-methylcitrate dehydratase (2-methyl-trans-aconitate forming): BOX17_02765.
(3) 2-Methyl-trans-aconitate <=> (Z)-But-2-ene-1,2,3-tricarboxylate (R11264, EC 5.3.3.-). Catalysed by 2-methylaconitate isomerase: BOX17_02760.
  Alternative to steps 2-3: 2-Methylcitrate => (Z)-But-2-ene-1,2,3-tricarboxylate. 2-Methylcitrate <=> (Z)-But-2-ene-1,2,3-tricarboxylate + H2O (R04424, EC 4.2.1.79). Catalysed by 2-methylcitrate dehydratase: BOX17_02755.
(4) (Z)-But-2-ene-1,2,3-tricarboxylate <=> (2S,3R)-3-Hydroxybutane-1,2,3-tricarboxylate. (2S,3R)-3-Hydroxybutane-1,2,3-tricarboxylate <=> (Z)-But-2-ene-1,2,3-tricarboxylate + H2O (R04425, EC 4.2.1.99). Catalysed by aconitate hydratase 2 / 2-methylisocitrate dehydratase: BOX17_00115.
(5) (2S,3R)-3-Hydroxybutane-1,2,3-tricarboxylate <=> Succinate. (2S,3R)-3-Hydroxybutane-1,2,3-tricarboxylate <=> Pyruvate + Succinate (R00409, EC 4.1.3.30). Catalysed by isocitrate/methylisocitrate lyase: BOX17_12750; methylisocitrate lyase: BOX17_02775.
(6) Succinate <=> Fumarate. Reaction R02164 (BOX17_12560, BOX17_12565, BOX17_12550, BOX17_12555), as in step 8 of reaction sequence 2.
(7) Fumarate <=> (S)-Malate. Reaction R01082 (BOX17_15735, aspA), as in step 9 of reaction sequence 2.
(8) (S)-Malate <=> Oxaloacetate. Reaction R00342 (BOX17_03420), as in step 10 of reaction sequence 2.

Reaction sequence 4
(1) D-Fructose 6-phosphate + D-Glyceraldehyde 3-phosphate <=> D-Erythrose 4-phosphate + D-Xylulose 5-phosphate (R01067, EC 2.2.1.1). Catalysed by transketolase: BOX17_06430.
(2) D-Erythrose 4-phosphate + D-Fructose 6-phosphate <=> Sedoheptulose 7-phosphate + D-Glyceraldehyde 3-phosphate. Sedoheptulose 7-phosphate + D-Glyceraldehyde 3-phosphate <=> D-Erythrose 4-phosphate + D-Fructose 6-phosphate (R08575, EC 2.2.1.2). Catalysed by transaldolase: BOX17_13400.
(3) Sedoheptulose 7-phosphate + D-Glyceraldehyde 3-phosphate <=> D-Ribose 5-phosphate + D-Xylulose 5-phosphate (R01641, EC 2.2.1.1). Catalysed by transketolase: BOX17_06430.
(4) D-Xylulose 5-phosphate <=> D-Ribulose 5-phosphate. D-Ribulose 5-phosphate <=> D-Xylulose 5-phosphate (R01529, EC 5.1.3.1). Catalysed by ribulose-phosphate 3-epimerase: BOX17_02885.
(5) D-Ribulose 5-phosphate <=> D-Ribose 5-phosphate. D-Ribose 5-phosphate <=> D-Ribulose 5-phosphate (R01056, EC 5.3.1.6). Catalysed by ribose 5-phosphate isomerase A: BOX17_08030.

Reaction sequence 5
(1) Acetyl-CoA + Oxaloacetate <=> Citrate. Reaction R00351 (BOX17_12545, BOX17_02770), as in step 1 of reaction sequence 2.
(2) Citrate => cis-Aconitate. Reaction R01325 (BOX17_09880, BOX17_10825, BOX17_00115), as in step 2 of reaction sequence 2.
(3) cis-Aconitate => Isocitrate. Reaction R01900 (BOX17_09880, BOX17_10825, BOX17_00115), as in step 2 of reaction sequence 2.
(4) Isocitrate => Glyoxylate. Isocitrate <=> Succinate + Glyoxylate (R00479, EC 4.1.3.1). Catalysed by isocitrate/methylisocitrate lyase: BOX17_12750.
(5) Acetyl-CoA + Glyoxylate <=> (S)-Malate. (S)-Malate + CoA <=> Acetyl-CoA + H2O + Glyoxylate (R00472, EC 2.3.3.9). Catalysed by malate synthase: BOX17_08260.
(6) (S)-Malate <=> Oxaloacetate. Reaction R00342 (BOX17_03420), as in step 10 of reaction sequence 2.

Reaction sequence 6
(1) beta-D-Glucose 6-phosphate => D-Glucono-1,5-lactone 6-phosphate. beta-D-Glucose 6-phosphate + NADP+ <=> D-Glucono-1,5-lactone 6-phosphate + NADPH + H+ (R02736, EC 1.1.1.363, 1.1.1.49). Catalysed by glucose-6-phosphate 1-dehydrogenase: BOX17_03905.
(2) D-Glucono-1,5-lactone 6-phosphate => 6-Phospho-D-gluconate. D-Glucono-1,5-lactone 6-phosphate + H2O <=> 6-Phospho-D-gluconate (R02035, EC 3.1.1.31). Catalysed by 6-phosphogluconolactonase: BOX17_03900.
(3) 6-Phospho-D-gluconate => 2-Dehydro-3-deoxy-6-phospho-D-gluconate. 6-Phospho-D-gluconate <=> 2-Dehydro-3-deoxy-6-phospho-D-gluconate + H2O (R02036, EC 4.2.1.12). Catalysed by phosphogluconate dehydratase: BOX17_03875.
(4) 2-Dehydro-3-deoxy-6-phospho-D-gluconate <=> D-Glyceraldehyde 3-phosphate + Pyruvate (R05605, EC 4.1.2.14). Catalysed by 2-dehydro-3-deoxyphosphogluconate aldolase / (4S)-4-hydroxy-2-oxoglutarate aldolase: BOX17_03895.

Reaction sequence 7
(1) Glycine + Lipoylprotein <=> [Protein]-S8-aminomethyldihydrolipoyllysine + CO2 (R03425, EC 1.4.4.2). Catalysed by glycine cleavage system P protein (glycine dehydrogenase): BOX17_15925.
(2) [Protein]-S8-aminomethyldihydrolipoyllysine + Tetrahydrofolate <=> Dihydrolipoylprotein + 5,10-Methylenetetrahydrofolate + Ammonia (R04125, EC 2.1.2.10). Catalysed by glycine cleavage system T protein (aminomethyltransferase): gcvT (BOX17_15910).
(3) Dihydrolipoylprotein => Lipoylprotein. Dihydrolipoylprotein + NAD+ <=> Lipoylprotein + NADH + H+ (R03815, EC 1.8.1.4). Catalysed by dihydrolipoyl dehydrogenase: BOX17_10600, BOX17_12580.
(4) From the substrate of step 2: Glycine + Tetrahydrofolate => Ammonia + 5,10-Methylenetetrahydrofolate. Glycine + Tetrahydrofolate + NAD+ <=> 5,10-Methylenetetrahydrofolate + Ammonia + CO2 + NADH + H+ (R01221, EC 1.4.1.27). Catalysed by glycine cleavage system P protein (glycine dehydrogenase): BOX17_15925; dihydrolipoyl dehydrogenase: BOX17_10600, BOX17_12580; glycine cleavage system T protein (aminomethyltransferase): gcvT; glycine cleavage system H protein: BOX17_15920.

Reaction sequence 8
(1) 3-Phospho-D-glycerate => 3-Phosphonooxypyruvate. 3-Phospho-D-glycerate + NAD+ <=> 3-Phosphonooxypyruvate + NADH + H+ (R01513, EC 1.1.1.95). Catalysed by D-3-phosphoglycerate dehydrogenase / 2-oxoglutarate reductase: BOX17_04945, BOX17_08150.
(2) 3-Phosphonooxypyruvate => O-Phospho-L-serine. O-Phospho-L-serine + 2-Oxoglutarate <=> 3-Phosphonooxypyruvate + L-Glutamate (R04173, EC 2.6.1.52). Catalysed by phosphoserine aminotransferase: BOX17_00260.
(3) O-Phospho-L-serine => L-Serine. O-Phospho-L-serine + H2O <=> L-Serine + Orthophosphate (R00582, EC 3.1.3.3). Catalysed by phosphoserine phosphatase: BOX17_03250.

Reaction sequence 9
(1) L-Serine => O-Acetyl-L-serine. L-Serine + Acetyl-CoA <=> O-Acetyl-L-serine + CoA (R00586, EC 2.3.1.30). Catalysed by serine O-acetyltransferase: BOX17_05340.
(2) O-Acetyl-L-serine + Hydrogen sulfide => L-Cysteine. O-Acetyl-L-serine + Hydrogen sulfide <=> L-Cysteine + Acetate (R00897, EC 2.5.1.47). Catalysed by cysteine synthase: BOX17_00680, BOX17_13305.

Reaction sequence 10
(1) Acetyl-CoA <=> Acetyl phosphate. Acetyl-CoA + Orthophosphate <=> CoA + Acetyl phosphate (R00230, EC 2.3.1.8). Catalysed by phosphate acetyltransferase: BOX17_15865; phosphate acetyltransferase: BOX17_12105.
(2) Acetyl phosphate <=> Acetate. ATP + Acetate <=> ADP + Acetyl phosphate (R00315, EC 2.7.2.1). Catalysed by acetate kinase: BOX17_12110, BOX17_15870.

Reaction sequence 11 (genes listed for only part of it)
(1) CO2 + D-Ribulose 1,5-bisphosphate => 3-Phospho-D-glycerate. Reaction R00024. No gene is listed for this step.
(2) 3-Phospho-D-glycerate <=> 3-Phospho-D-glyceroyl phosphate. Reaction R01512 (BOX17_06445), as in step 7 of reaction sequence 1.
(3) 3-Phospho-D-glyceroyl phosphate <=> D-Glyceraldehyde 3-phosphate. Reaction R01061 (BOX17_08480, BOX17_13960), as in step 6 of reaction sequence 1.
(4) D-Glyceraldehyde 3-phosphate <=> Glycerone phosphate. Reaction R01015 (BOX17_08625), as in step 5 of reaction sequence 1.
(5) D-Glyceraldehyde 3-phosphate + Glycerone phosphate <=> D-Fructose 1,6-bisphosphate. Reaction R01068 (BOX17_06450, BOX17_06435), as in step 4 of reaction sequence 1.
(6) D-Fructose 1,6-bisphosphate => D-Fructose 6-phosphate. Reaction R00762. No gene is listed for this step.
(7) D-Fructose 6-phosphate + D-Glyceraldehyde 3-phosphate <=> D-Erythrose 4-phosphate + D-Xylulose 5-phosphate. Reaction R01067 (BOX17_06430), as in step 1 of reaction sequence 4.
(8) D-Erythrose 4-phosphate + Glycerone phosphate => Sedoheptulose 1,7-bisphosphate. Sedoheptulose 1,7-bisphosphate <=> Glycerone phosphate + D-Erythrose 4-phosphate (R01829, EC 4.1.2.13). Catalysed by fructose-bisphosphate aldolase, class II: BOX17_06450; fructose-bisphosphate aldolase, class I: BOX17_06435.
(9) From the product of step 7: D-Erythrose 4-phosphate + D-Fructose 6-phosphate <=> Sedoheptulose 7-phosphate + D-Glyceraldehyde 3-phosphate. Reaction R08575 (BOX17_13400), as in step 2 of reaction sequence 4.
(10) From the product of step 8: Sedoheptulose 1,7-bisphosphate => Sedoheptulose 7-phosphate. Reaction R01845. No gene is listed for this step.
(11) Sedoheptulose 7-phosphate + D-Glyceraldehyde 3-phosphate <=> D-Ribose 5-phosphate + D-Xylulose 5-phosphate. Reaction R01641 (BOX17_06430), as in step 3 of reaction sequence 4.
(12) D-Ribose 5-phosphate <=> D-Ribulose 5-phosphate. Reaction R01056 (BOX17_08030), as in step 5 of reaction sequence 4.
(13) From the product of step 11: D-Xylulose 5-phosphate <=> D-Ribulose 5-phosphate. Reaction R01529 (BOX17_02885), as in step 4 of reaction sequence 4.
(14) D-Ribulose 5-phosphate => D-Ribulose 1,5-bisphosphate. ATP + D-Ribulose 5-phosphate <=> ADP + D-Ribulose 1,5-bisphosphate (R01523, EC 2.7.1.19). Catalysed by phosphoribulokinase: BOX17_11375.

Reaction sequence 12 (genes listed for only part of it)
(1) Acetyl-CoA <=> Pyruvate. Reaction R01196 or R10866. No gene is listed for this step.
(2) Pyruvate => Phosphoenolpyruvate. ATP + Pyruvate + H2O <=> AMP + Phosphoenolpyruvate + Orthophosphate (R00199, EC 2.7.9.2). Catalysed by pyruvate, water dikinase: BOX17_00150, BOX17_01030.
(3) Phosphoenolpyruvate => Oxaloacetate. Orthophosphate + Oxaloacetate <=> H2O + Phosphoenolpyruvate + CO2 (R00345, EC 4.1.1.31). Catalysed by phosphoenolpyruvate carboxylase: BOX17_01195.
  Alternative to steps 2-3: Pyruvate => Oxaloacetate. ATP + Pyruvate + HCO3- <=> ADP + Orthophosphate + Oxaloacetate (R00344, EC 6.4.1.1). Catalysed by pyruvate carboxylase subunit A: BOX17_13900.
(4) Oxaloacetate <=> (S)-Malate. Reaction R00342 (BOX17_03420), as in step 10 of reaction sequence 2.
(5) (S)-Malate <=> Fumarate. Reaction R01082 (BOX17_15735, aspA), as in step 9 of reaction sequence 2.
(6) Fumarate <=> Succinate. Reaction R02164 (BOX17_12560, BOX17_12565, BOX17_12550, BOX17_12555), as in step 8 of reaction sequence 2.
(7) Succinate <=> Succinyl-CoA. Reaction R00405 (BOX17_12590, BOX17_12585), as in step 7 of reaction sequence 2.
(8) Succinyl-CoA <=> 2-Oxoglutarate. Reaction R01197. No gene is listed for this step.
(9) 2-Oxoglutarate <=> Isocitrate. Reaction R00267 (BOX17_11735, BOX17_12790, BOX17_12795), as in step 3 of reaction sequence 2.
(10) Isocitrate => cis-Aconitate. Reaction R01900 (BOX17_09880, BOX17_10825, BOX17_00115), as in step 2 of reaction sequence 2.
(11) cis-Aconitate => Citrate. Reaction R01325 (BOX17_09880, BOX17_10825, BOX17_00115), as in step 2 of reaction sequence 2.
(12) Citrate => (3S)-Citryl-CoA. Reaction R01322. No gene is listed for this step.
(13) (3S)-Citryl-CoA => Oxaloacetate + Acetyl-CoA. Reaction R00354. No gene is listed for this step.

Reaction sequence 13 (genes listed for only part of it)
(1) Glycine => L-Serine. 5,10-Methylenetetrahydrofolate + Glycine + H2O <=> Tetrahydrofolate + L-Serine (R00945, EC 2.1.2.1). Catalysed by glycine hydroxymethyltransferase: glyA (BOX17_03710).
(2) L-Serine => Hydroxypyruvate. L-Serine + Glyoxylate <=> Hydroxypyruvate + Glycine (R00588, EC 2.6.1.45). Catalysed by alanine-glyoxylate transaminase / serine-glyoxylate transaminase / serine-pyruvate transaminase: BOX17_04485.
(3) Hydroxypyruvate => D-Glycerate. D-Glycerate + NAD+ <=> Hydroxypyruvate + NADH + H+ (R01388, EC 1.1.1.29). Catalysed by glycerate dehydrogenase: BOX17_15690.
(4) D-Glycerate => 2-Phospho-D-glycerate. D-Glycerate + ATP <=> 2-Phospho-D-glycerate + ADP (R08572, EC 2.7.1.165). Catalysed by glycerate 2-kinase: BOX17_04375.
(5) 2-Phospho-D-glycerate <=> Phosphoenolpyruvate. Reaction R00658 (BOX17_10220), as in step 9 of reaction sequence 1.
(6) Phosphoenolpyruvate => Oxaloacetate. Reaction R00345 (BOX17_01195), as in step 3 of reaction sequence 12.
(7) Oxaloacetate <=> (S)-Malate. Reaction R00342 (BOX17_03420), as in step 10 of reaction sequence 2.
(8) (S)-Malate => L-Malyl-CoA. Reaction R01256. No gene is listed for this step.
(9) L-Malyl-CoA <=> Glyoxylate. Reaction R00473. No gene is listed for this step.
(10) Glyoxylate => Glycine. Reaction R00588 (BOX17_04485), as in step 2 of reaction sequence 13.

Further reactions
  Acetyl-CoA => Malonyl-CoA. ATP + Acetyl-CoA + HCO3- <=> ADP + Orthophosphate + Malonyl-CoA (R00742, EC 6.4.1.2). Catalysed by acetyl-CoA carboxylase, biotin carboxylase subunit: BOX17_13770; acetyl-CoA carboxylase carboxyl transferase subunit beta: BOX17_14090; acetyl-CoA carboxylase biotin carboxyl carrier protein: BOX17_13775.
  3-Hydroxypropionyl-CoA => Propenoyl-CoA. 3-Hydroxypropionyl-CoA <=> Propenoyl-CoA + H2O (R03045, EC 4.2.1.17). Catalysed by 3-hydroxyacyl-CoA dehydrogenase / enoyl-CoA hydratase / 3-hydroxybutyryl-CoA epimerase / enoyl-CoA isomerase: BOX17_02645.
  Crotonoyl-CoA <=> (S)-3-Hydroxybutanoyl-CoA. (S)-3-Hydroxybutanoyl-CoA <=> Crotonoyl-CoA + H2O (R03026, EC 4.2.1.150, 4.2.1.17). Catalysed by short-chain-enoyl-CoA hydratase: BOX17_04495, BOX17_12250; 3-hydroxyacyl-CoA dehydrogenase / enoyl-CoA hydratase / 3-hydroxybutyryl-CoA epimerase / enoyl-CoA isomerase: BOX17_02645.
  (S)-3-Hydroxybutanoyl-CoA <=> Acetoacetyl-CoA. (S)-3-Hydroxybutanoyl-CoA + NAD+ <=> Acetoacetyl-CoA + NADH + H+ (R01975, EC 1.1.1.35). Catalysed by 3-hydroxyacyl-CoA dehydrogenase / enoyl-CoA hydratase / 3-hydroxybutyryl-CoA epimerase / enoyl-CoA isomerase: BOX17_02645.
  Acetoacetyl-CoA <=> Acetyl-CoA. 2 Acetyl-CoA <=> CoA + Acetoacetyl-CoA (R00238, EC 2.3.1.9). Catalysed by acetyl-CoA C-acetyltransferase: BOX17_08680, BOX17_13470, BOX17_13505.
  Acetoacetyl-CoA <=> (R)-3-Hydroxybutanoyl-CoA. (R)-3-Hydroxybutanoyl-CoA + NADP+ <=> Acetoacetyl-CoA + NADPH + H+ (R01977, EC 1.1.1.36). Catalysed by acetoacetyl-CoA reductase: BOX17_09605.
  Glyoxylate + L-Glutamate => 2-Oxoglutarate + Glycine. Glycine + 2-Oxoglutarate <=> Glyoxylate + L-Glutamate (R00372, EC 2.6.1.44). Catalysed by alanine-glyoxylate transaminase / serine-glyoxylate transaminase / serine-pyruvate transaminase: BOX17_04485.
  Glyoxylate => Glycine. L-Alanine + Glyoxylate <=> Pyruvate + Glycine (R00369, EC 2.6.1.44). Catalysed by alanine-glyoxylate transaminase / serine-glyoxylate transaminase / serine-pyruvate transaminase: BOX17_04485.
  beta-D-Glucose 6-phosphate => D-Glucono-1,5-lactone 6-phosphate. beta-D-Glucose 6-phosphate + NAD+ <=> D-Glucono-1,5-lactone 6-phosphate + NADH + H+ (R10907, EC 1.1.1.363). Catalysed by glucose-6-phosphate 1-dehydrogenase: BOX17_03905.
  (S)-Malate <=> Pyruvate. (S)-Malate + NAD+ <=> Pyruvate + CO2 + NADH + H+ (R00214, EC 1.1.1.38). Catalysed by malate dehydrogenase (oxaloacetate-decarboxylating): BOX17_09875.
  Acetate => Acetyl-CoA. ATP + Acetate + CoA <=> AMP + Diphosphate + Acetyl-CoA (R00235, EC 6.2.1.1). Catalysed by acetyl-CoA synthetase: BOX17_10775, BOX17_11070, BOX17_13515.
  Formate + Tetrahydrofolate => 10-Formyltetrahydrofolate. Tetrahydrofolate + Formate + ATP <=> ADP + Orthophosphate + 10-Formyltetrahydrofolate (R00943, EC 6.3.4.3). Catalysed by formate--tetrahydrofolate ligase: BOX17_02065.
  10-Formyltetrahydrofolate => 5,10-Methenyltetrahydrofolate. 5,10-Methenyltetrahydrofolate + H2O <=> 10-Formyltetrahydrofolate + H+ (R01655, EC 3.5.4.9). Catalysed by methylenetetrahydrofolate dehydrogenase (NADP+) / methenyltetrahydrofolate cyclohydrolase: BOX17_14945.
  5,10-Methenyltetrahydrofolate => 5,10-Methylenetetrahydrofolate. 5,10-Methylenetetrahydrofolate + NADP+ <=> 5,10-Methenyltetrahydrofolate + NADPH (R01220, EC 1.5.1.5). Catalysed by methylenetetrahydrofolate dehydrogenase (NADP+) / methenyltetrahydrofolate cyclohydrolase: BOX17_14945.
  5,10-Methylenetetrahydrofolate => 5-Methyltetrahydrofolate. 5-Methyltetrahydrofolate + NAD+ <=> 5,10-Methylenetetrahydrofolate + NADH + H+ (R07168, EC 1.5.1.54). Catalysed by methylenetetrahydrofolate reductase (NADH): BOX17_02045, BOX17_06405.
  3-Oxopropanoate => Acetyl-CoA. 3-Oxopropanoate + CoA + NAD+ <=> Acetyl-CoA + CO2 + NADH + H+ (R00705, EC 1.2.1.18, 1.2.1.27). Catalysed by malonate-semialdehyde dehydrogenase (acetylating) / methylmalonate-semialdehyde dehydrogenase: BOX17_04865, BOX17_11815, BOX17_16170.
  3-Oxopropanoate => Acetyl-CoA. 3-Oxopropanoate + CoA + NADP+ <=> Acetyl-CoA + CO2 + NADPH + H+ (R00706, EC 1.2.1.18). Catalysed by malonate-semialdehyde dehydrogenase (acetylating) / methylmalonate-semialdehyde dehydrogenase: BOX17_04865, BOX17_11815, BOX17_16170.
  Oxaloacetate => Phosphoenolpyruvate. ATP + Oxaloacetate <=> ADP + Phosphoenolpyruvate + CO2 (R00341, EC 4.1.1.49). Catalysed by phosphoenolpyruvate carboxykinase (ATP): BOX17_03490.
  (S)-Malate <=> Pyruvate + CO2. (S)-Malate + NADP+ <=> Pyruvate + CO2 + NADPH + H+ (R00216, EC 1.1.1.40). Catalysed by malate dehydrogenase (oxaloacetate-decarboxylating)(NADP+): BOX17_10150.
  D-Ribose 5-phosphate <=> 5-Phospho-alpha-D-ribose 1-diphosphate. ATP + D-Ribose 5-phosphate <=> AMP + 5-Phospho-alpha-D-ribose 1-diphosphate (R01049, EC 2.7.6.1). Catalysed by ribose-phosphate pyrophosphokinase: BOX17_02200, BOX17_02605.
  2-Oxoglutarate <=> L-Glutamate. L-Glutamate + NADP+ + H2O <=> 2-Oxoglutarate + Ammonia + NADPH + H+ (R00248, EC 1.4.1.3). Catalysed by glutamate dehydrogenase (NAD(P)+): BOX17_00460.
  Pyruvate => Acetyl-CoA. Pyruvate + CoA + NAD+ <=> Acetyl-CoA + CO2 + NADH + H+ (R00209, EC 1.2.1.104). Catalysed by pyruvate dehydrogenase E1 component subunit alpha: BOX17_10770; pyruvate dehydrogenase E1 component subunit beta: BOX17_10765; pyruvate dehydrogenase E1 component: BOX17_11025; dihydrolipoyl dehydrogenase: BOX17_10600, BOX17_12580; pyruvate dehydrogenase E2 component (dihydrolipoyllysine-residue acetyltransferase): BOX17_10760, BOX17_11030.
  Crotonoyl-CoA => Butanoyl-CoA. Butanoyl-CoA + NAD+ <=> Crotonoyl-CoA + NADH + H+ (R01171, EC 1.3.1.44). Catalysed by enoyl-[acyl-carrier protein] reductase / trans-2-enoyl-CoA reductase (NAD+): BOX17_05250.
  (S)-3-Hydroxybutanoyl-CoA <=> Acetoacetyl-CoA. (S)-3-Hydroxybutanoyl-CoA + NADP+ <=> Acetoacetyl-CoA + NADPH + H+ (R01976, EC 1.1.1.157). Catalysed by 3-hydroxybutyryl-CoA dehydrogenase: BOX17_12245.
  2-Oxoglutarate => Succinyl-CoA. 2-Oxoglutarate + CoA + NAD+ <=> Succinyl-CoA + CO2 + NADH + H+ (R08549, EC 1.2.1.105). Catalysed by 2-oxoglutarate dehydrogenase E1 component: BOX17_12570; dihydrolipoyl dehydrogenase: BOX17_10600, BOX17_12580; 2-oxoglutarate dehydrogenase E2 component (dihydrolipoamide succinyltransferase): BOX17_12575.
  alpha-D-Glucose 6-phosphate <=> beta-D-Fructose 6-phosphate (R02740, EC 5.3.1.9). Catalysed by glucose-6-phosphate isomerase: BOX17_03270, BOX17_08465.
  L-Serine => Ammonia + Pyruvate. L-Serine <=> Pyruvate + Ammonia (R00220, EC 4.3.1.17, 4.3.1.19). Catalysed by L-serine dehydratase: BOX17_11490; threonine dehydratase: eutB (BOX17_04080), BOX17_08035, BOX17_11745.
  Ammonia => Carbamoyl phosphate. ATP + Ammonia + HCO3- <=> ADP + Carbamoyl phosphate + H2O (R00150, EC 2.7.2.2). Catalysed by carbamate kinase: BOX17_01075, BOX17_04800.
  Formate => CO2. Formate + NAD+ <=> H+ + CO2 + NADH (R00519, EC 1.17.1.9). Catalysed by formate dehydrogenase major subunit: BOX17_07370, BOX17_15320; formate dehydrogenase iron-sulfur subunit: BOX17_15315; formate dehydrogenase subunit gamma: BOX17_15310; formate dehydrogenase beta subunit: BOX17_07375.
  Formaldehyde => Formate. S-Formylglutathione + H2O <=> Formate + Glutathione (R00527, EC 3.1.2.12). Catalysed by S-formylglutathione hydrolase: BOX17_11530.
  Formaldehyde => Formate. S-(Hydroxymethyl)glutathione + NAD+ <=> S-Formylglutathione + NADH + H+ (R06983, EC 1.1.1.284). Catalysed by S-(hydroxymethyl)glutathione dehydrogenase / alcohol dehydrogenase: BOX17_11525.

Name of this pathway: Carbon metabolism - Halomonas aestuarii
KEGG pathway hsi01200
Class: Pathway map

Modules complete in this genome
  Serine biosynthesis, glycerate-3P => serine (M00020)
  Cysteine biosynthesis, serine => cysteine (M00021)
  Citrate cycle, first carbon oxidation, oxaloacetate => 2-oxoglutarate (M00010)
  Citrate cycle, second carbon oxidation, 2-oxoglutarate => oxaloacetate (M00011)
  Glyoxylate cycle (M00012)
  Glycolysis, core module involving three-carbon compounds (M00002)
  PRPP biosynthesis, ribose-5P => PRPP (M00005)
  Glycolysis (Embden-Meyerhof pathway), glucose => pyruvate (M00001)
  Pentose phosphate pathway, non-oxidative phase, fructose-6P => ribose-5P (M00007)
  Entner-Doudoroff pathway, glucose-6P => glyceraldehyde-3P + pyruvate (M00008)
  Citrate cycle (TCA cycle, Krebs cycle) (M00009)
  Glycine cleavage system (M00621)
  Phosphate acetyltransferase-acetate kinase pathway, acetyl-CoA => acetate (M00579)
  CAM (Crassulacean acid metabolism), dark (M00168)
  Pyruvate oxidation, pyruvate => acetyl-CoA (M00307)
  Methylcitrate cycle (M00982)
